Generic genome-scale metabolic model of Homo sapiens (QuantitativeBiology/ai-hackathon-humangem): Fatty acid elongation (odd-chain)
Organism: Homo sapiens
12 reactions and 15 genes.

reaction | equation | compartment | EC | gene rule | PMID
MAR02259: very-long-chain 3-oxoacyl-CoA synthase (heptadecanoyl-CoA) | H+ + heptadecanoyl-CoA + malonyl-CoA => 3-oxononadecanoyl-CoA + CO2 + CoA | cytosol | 2.3.1.199 | ELOVL5 or ELOVL1 or ELOVL4 or ELOVL3 or ELOVL7 or ELOVL6 or ELOVL2 | 10479480
MAR02260: hydroxysteroid 17-beta dehydrogenase (3-oxononadecanoyl-CoA) | 3-oxononadecanoyl-CoA + H+ + NADPH => 3-hydroxynonadecanoyl-CoA + NADP+ | cytosol | 1.1.1.330 | HSD17B12 | 10479480
MAR02261: very-long-chain (3R)-3-hydroxyacyl-CoA dehydratase (3-hydroxynonadecanoyl-CoA) | 3-hydroxynonadecanoyl-CoA => (2E)-nonadecenoyl-CoA + H2O | cytosol | 4.2.1.134 | HACD3 or HIGD2A or HACD1 or HACD4 or HACD2 | 10479480
MAR02262: very-long-chain enoyl-CoA reductase ((2E)-nonadecenoyl-CoA) | (2E)-nonadecenoyl-CoA + H+ + NADPH => NADP+ + nonadecanoyl-CoA | cytosol | 1.3.1.93 | TECR or TECRL | 10479480
MAR02263: very-long-chain 3-oxoacyl-CoA synthase (malonyl-CoA) | H+ + malonyl-CoA + nonadecanoyl-CoA => 3-oxoheneicosanoyl-CoA + CO2 + CoA | cytosol | 2.3.1.199 | ELOVL5 or ELOVL1 or ELOVL4 or ELOVL3 or ELOVL7 or ELOVL6 or ELOVL2 | 10479480
MAR02264: hydroxysteroid 17-beta dehydrogenase (3-oxoheneicosanoyl-CoA) | 3-oxoheneicosanoyl-CoA + H+ + NADPH => 3-hydroxyheneicosanoyl-CoA + NADP+ | cytosol | 1.1.1.330 | HSD17B12 | 10479480
MAR02265: very-long-chain (3R)-3-hydroxyacyl-CoA dehydratase (3-hydroxyheneicosanoyl-CoA) | 3-hydroxyheneicosanoyl-CoA => (2E)-heneicosenoyl-CoA + H2O | cytosol | 4.2.1.134 | HACD3 or HIGD2A or HACD1 or HACD4 or HACD2 | 10479480
MAR02266: very-long-chain enoyl-CoA reductase ((2E)-heneicosenoyl-CoA) | (2E)-heneicosenoyl-CoA + H+ + NADPH => heneicosanoyl-CoA + NADP+ | cytosol | 1.3.1.93 | TECR or TECRL | 10479480
MAR02267: very-long-chain 3-oxoacyl-CoA synthase (heneicosanoyl-CoA) | H+ + heneicosanoyl-CoA + malonyl-CoA => 3-oxotricosanoyl-CoA + CO2 + CoA | cytosol | 2.3.1.199 | ELOVL5 or ELOVL1 or ELOVL4 or ELOVL3 or ELOVL7 or ELOVL6 or ELOVL2 | 10479480
MAR02268: hydroxysteroid 17-beta dehydrogenase (3-oxotricosanoyl-CoA) | 3-oxotricosanoyl-CoA + H+ + NADPH => 3-hydroxytricosanoyl-CoA + NADP+ | cytosol | 1.1.1.330 | HSD17B12 | 10479480
MAR02269: very-long-chain (3R)-3-hydroxyacyl-CoA dehydratase (3-hydroxytricosanoyl-CoA) | 3-hydroxytricosanoyl-CoA => (2E)-tricosenoyl-CoA + H2O | cytosol | 4.2.1.134 | HACD3 or HACD1 or HACD4 or HACD2 | 10479480
MAR02270: trans-2,3-enoyl-CoA reductase ((2E)-tricosenoyl-CoA) | (2E)-tricosenoyl-CoA + H+ + NADPH => NADP+ + tricosanoyl-CoA | cytosol | 1.3.1.93 | TECR | 10479480

Genes: ELOVL5, ELOVL1, ELOVL4, ELOVL3, ELOVL7, ELOVL6, ELOVL2, HSD17B12, HACD3, HIGD2A, HACD1, HACD4, HACD2, TECR, TECRL